Exchange and demand reactions in an organism or community that the file does not name
Subsystem of EaedisUSNM41457 (maureencarey/paradigm), a genome-scale metabolic model of an organism or community that the file does not name. It holds 147 reactions.

Boundary reactions, cytosol, both ways: lipid.
Boundary reactions, extracellular space, both ways: L-Asparagine; L-Aspartate; Coprogen; Cu+; Copper; L-Cysteine; Dodecanoate (n-C12:0); Phosphoethanolamine KDO(2)-lipid (A); Iron (Fe3+); Fe(III)dicitrate; Ferrichrome; GDP; Hydrogen peroxide; Isethionic acid; Potassium; Sodium; (O16 antigen)x4 core oligosaccharide lipid A; Protoheme C34H30FeN4O4; Putrescine; L-Threonine; Tetradecanoate (n-C14:0); Zinc; H+; Aerobactin; Citrate; Cold adapted KDO(2)-lipid (A); Core oligosaccharide lipid A diphosphate; Fe(III)hydroxamate; Reduced glutathione; L-Histidine; L-Lysine; Magnesium; Manganese; Molybdate; Octadecenoate (n-C18:1); Phosphate; L-Serine; Sulfate; Sulfoacetate; Trehalose; KDO(2)-lipid IV(A); H2O; Ergosterol; Hexadecanoate (n-C16:0); Hexadecenoate (n-C16:1); Octadecanoate (n-C18:0); L-Glutamate; Glycine; D-Ribose; Sulfite; Zymosterol; D-Fructose; D-Glucose; Ammonium; Spermidine; D-Xylose; Thiosulfate; Calcium; D-Galactose; Fe2+; L-Alanine; Cys Gly; D-Mannose; GMP; L-Valine; Nickel; Phosphatidylethanolamine (18:0/18:2(9Z,12Z)); Phosphatidylethanolamine (18:1(11Z)/18:2(9Z,12Z)); Phosphatidylethanolamine (18:1(11Z)/18:3(5Z,9Z,12Z)); Phosphatidylethanolamine (18:1(9Z)/18:1(9Z)); Phosphatidylethanolamine (18:1(9Z)/18:4(5Z,9Z,12Z,15Z)); Phosphatidylglycerophosphate (1-(11Z)-octadecenoyl,2-hexadecanoyl, 18:1(11Z)/16:0); Methanesulfonate; Decanoate (n-C10:0); Butanesulfonate; (enterobacterial common antigen)x4 core oligosaccharide lipid A; Ethanesulfonate; Generic ferrioxamine-Fe-III; Hexanoate (n-C6:0); Core oligosaccharide lipid A; KDO(2)-lipid (A); Octanoate (n-C8:0); Tungstate; Fecosterol; 1' Phosphoethanolamin lipidIVa; Chromate; Beta-1,3/1,4-glucan (Barley, n=6, Glc beta1->3,4 Glc); Beta-1,3/1,4-glucan (Barley, n=4, Glc beta1->3,4 Glc); 1-Phosphatidyl-D-myo-inositol (1-(9Z)-octadecenoyl,2-hexadecanoyl, 18:1(9Z)/16:0); Phosphatidylethanolamine (18:0/18:1(9Z)); Phosphatidylethanolamine (18:1(9Z)/18:2(9Z,12Z)); Phosphatidylglycerol (1-(11Z)-octadecenoyl,2-hexadecanoyl, 18:1(11Z)/16:0); Phosphatidylglycerol (1-(9Z)-octadecenoyl,2-hexadecanoyl, 18:1(9Z)/16:0); Phosphatidylglycerophosphate (1-(9Z)-octadecenoyl,2-hexadecanoyl, 18:1(9Z)/16:0); Cob II alamin C62H88CoN13O14P; Ferrichrome C24H38FeN9O11; Oxidized glutathione; Tetradecenoate (n-C14:1); 4-Amino-4-deoxy-L-arabinose modified core oligosaccharide lipid A; Episterol; Co2+; Phosphatidylethanolamine (18:0/18:3(5Z,9Z,12Z)); Phosphatidylethanolamine (18:0/18:4(5Z,9Z,12Z,15Z)); Phosphatidylethanolamine (18:1(11Z)/18:1(9Z)); Phosphatidylethanolamine (18:1(11Z)/18:4(5Z,9Z,12Z,15Z)); Phosphatidylethanolamine (18:2(9Z,12Z)/18:3(5Z,9Z,12Z)); Lanosterol; Chitobiose; 1-Phosphatidyl-D-myo-inositol (1-(11Z)-octadecenoyl,2-hexadecanoyl, 18:1(11Z)/16:0); Phosphatidylethanolamine (18:1(9Z)/18:3(5Z,9Z,12Z)); 1,2-ditetradec-7-enoyl-sn-glycerol 3-phosphate; Heptosyl-glucosyl-heptosyl-heptosyl-kdo2-lipidA; Heptosyl-glucosyl-heptosyl-heptosyl-kdo2-lipidA (glucosediamine); 1,2-ditetradecanoyl-sn-glycerol 3-phosphate; 1,2-dihexadecanoyl-sn-glycerol 3-phosphate; Phosphatidylethanolamine (ditetradecanoyl, n-C14:0); Phosphatidylethanolamine (dihexadecanoyl, n-C16:0); Phosphatidylethanolamine (dihexadec-9enoyl, n-C16:1); Phosphatidylglycerol (dihexadecanoyl, n-C16:0); Phosphatidylglycerol (didodecanoyl, n-C12:0); Phosphatidylglycerophosphate (didodecanoyl, n-C12:0); Phosphatidylglycerol (ditetradecanoyl, n-C14:0); Phosphatidylglycerophosphate (ditetradec-7-enoyl, n-C14:1); Phosphatidylglycerol (dioctadec-11-enoyl, n-C18:1); Phosphatidylglycerophosphate (dihexadec-9-enoyl, n-C16:1); Phosphatidylglycerophosphate (dioctadecanoyl, n-C18:0); Phosphatidylglycerol (ditetradec-7-enoyl, n-C14:1); Phosphatidylglycerol (dioctadecanoyl, n-C18:0); Phosphatidylglycerophosphate (ditetradecanoyl, n-C14:0); Periplasmic lipid A binding protein; 1' Phosphoethanolamin lipidIVa; 1,2-didodecanoyl-sn-glycerol 3-phosphate; 1,2-dihexadec-9-enoyl-sn-glycerol 3-phosphate; 1,2-dioctadecanoyl-sn-glycerol 3-phosphate; 1,2-dioctadec-11-enoyl-sn-glycerol 3-phosphate; Phosphatidylethanolamine (ditetradec-7-enoyl, n-C14:1); Phosphatidylglycerol (dihexadec-9-enoyl, n-C16:1); Phosphatidylethanolamine (didodecanoyl, n-C12:0); Phosphatidylglycerophosphate (dihexadecanoyl, n-C16:0); Phosphatidylethanolamine (dioctadecanoyl, n-C18:0); Phosphatidylglycerophosphate (dioctadec-11-enoyl, n-C18:1); Phosphatidylethanolamine (dioctadec-11-enoyl, n-C18:1); S-Adenosyl-L-methionine; L-Leucine; L-Arginine.
Boundary reactions, extracellular, both ways: protein.